Reactions with no subsystem in Achromobacter insuavis (part 3 of 5)
Subsystem of unknown_taxon_SEED_model (opencobra/COBRA.papers), a genome-scale metabolic model of Achromobacter insuavis. It holds 411 reactions and 372 genes.

201. Lysophospholipase L1 (2-acylglycerophosphoethanolamine, n-C14:1) (periplasm) (rxn08805_c0), EC 3.1.1.5
   H2O + 1-Acyl-sn-glycero-3-phosphoethanolamine tetradec-7-enoyl ⇌ H+ + Glycerophosphoethanolamine + tetradecenoate  (cytosol_0)
   Genes: Achromobacter_insuavis_AXX_A__.RAST.CDS.2595

202. Lysophospholipase L2 (2-acylglycerophosphoethanolamine, n-C16:1) (rxn08842_c0), EC 3.1.1.5
   H2O + 2-Acyl-sn-glycero-3-phosphoethanolamine hexadec-9-enoyl ⇌ H+ + Glycerophosphoethanolamine + hexadecenoate  (cytosol_0)
   Genes: Achromobacter_insuavis_AXX_A__.RAST.CDS.2595

203. Lysophospholipase L1 (2-acylglycerophosphoglycerol, n-C16:1) (periplasm) (rxn08814_c0), EC 3.1.1.5
   H2O + 1-Acyl-sn-glycero-3-phosphoglycerol hexadec-9-enoyl ⇌ H+ + Glycerophosphoglycerol + hexadecenoate  (cytosol_0)
   Genes: Achromobacter_insuavis_AXX_A__.RAST.CDS.2595

204. Glycerophosphodiester phosphodiesterase (Glycerophosphoglycerol) (rxn08669_c0), EC 3.1.4.46
   H2O + Glycerophosphoglycerol → H+ + Glycerol-3-phosphate + Glycerol  (cytosol_0)
   Genes: Achromobacter_insuavis_AXX_A__.RAST.CDS.4802

205. Lysophospholipase L2 (2-acylglycerophosphoglycerol, n-C12:0) (rxn08845_c0), EC 3.1.1.5
   H2O + 2-Acyl-sn-glycero-3-phosphoglycerol dodecanoyl ⇌ H+ + ddca + Glycerophosphoglycerol  (cytosol_0)
   Genes: Achromobacter_insuavis_AXX_A__.RAST.CDS.2595

206. Lysophospholipase L1 (2-acylglycerophosphoglycerol, n-C12:0) (periplasm) (rxn08810_c0), EC 3.1.1.5
   H2O + 1-Acyl-sn-glycero-3-phosphoglycerol dodecanoyl ⇌ H+ + ddca + Glycerophosphoglycerol  (cytosol_0)
   Genes: Achromobacter_insuavis_AXX_A__.RAST.CDS.2595

207. Lysophospholipase L1 (2-acylglycerophosphoglycerol, n-C18:0) (periplasm) (rxn08815_c0), EC 3.1.1.5
   H2O + 1-Acyl-sn-glycero-3-phosphoglycerol octadecanoyl ⇌ H+ + ocdca + Glycerophosphoglycerol  (cytosol_0)
   Genes: Achromobacter_insuavis_AXX_A__.RAST.CDS.2595

208. Lysophospholipase L2 (2-acylglycerophosphoglycerol, n-C18:0) (rxn08850_c0), EC 3.1.1.5
   H2O + 2-Acyl-sn-glycero-3-phosphoglycerol octadecanoyl ⇌ H+ + ocdca + Glycerophosphoglycerol  (cytosol_0)
   Genes: Achromobacter_insuavis_AXX_A__.RAST.CDS.2595

209. Lysophospholipase L1 (2-acylglycerophosphoglycerol, n-C14:1) (periplasm) (rxn08812_c0), EC 3.1.1.5
   H2O + 1-Acyl-sn-glycero-3-phosphoglycerol tetradec-7-enoyl ⇌ H+ + Glycerophosphoglycerol + tetradecenoate  (cytosol_0)
   Genes: Achromobacter_insuavis_AXX_A__.RAST.CDS.2595

210. Lysophospholipase L2 (2-acylglycerophosphoglycerol, n-C14:0) (rxn08846_c0), EC 3.1.1.5
   H2O + 2-Acyl-sn-glycero-3-phosphoglycerol tetradecanoyl ⇌ H+ + Glycerophosphoglycerol + Myristic acid  (cytosol_0)
   Genes: Achromobacter_insuavis_AXX_A__.RAST.CDS.2595

211. Lysophospholipase L2 (2-acylglycerophosphoglycerol, n-C18:1) (rxn08851_c0), EC 3.1.1.5
   H2O + 2-Acyl-sn-glycero-3-phosphoglycerol octadec-11-enoyl ⇌ H+ + Glycerophosphoglycerol + octadecenoate  (cytosol_0)
   Genes: Achromobacter_insuavis_AXX_A__.RAST.CDS.2595

212. Lysophospholipase L1 (2-acylglycerophosphoglycerol, n-C14:0) (periplasm) (rxn08811_c0), EC 3.1.1.5
   H2O + 1-Acyl-sn-glycero-3-phosphoglycerol tetradecanoyl ⇌ H+ + Glycerophosphoglycerol + Myristic acid  (cytosol_0)
   Genes: Achromobacter_insuavis_AXX_A__.RAST.CDS.2595

213. Lysophospholipase L1 (2-acylglycerophosphoglycerol, n-C18:1) (periplasm) (rxn08816_c0), EC 3.1.1.5
   H2O + 1-Acyl-sn-glycero-3-phosphoglycerol octadec-11-enoyl ⇌ H+ + Glycerophosphoglycerol + octadecenoate  (cytosol_0)
   Genes: Achromobacter_insuavis_AXX_A__.RAST.CDS.2595

214. Lysophospholipase L2 (2-acylglycerophosphoglycerol, n-C16:1) (rxn08849_c0), EC 3.1.1.5
   H2O + 2-Acyl-sn-glycero-3-phosphoglycerol hexadec-9-enoyl ⇌ H+ + Glycerophosphoglycerol + hexadecenoate  (cytosol_0)
   Genes: Achromobacter_insuavis_AXX_A__.RAST.CDS.2595

215. fatty-acid--CoA ligase (hexadecenoate), peroxisomal (rxn09450_c0)
   ATP + CoA + hexadecenoate → PPi + AMP + Hexadecenoyl-CoA  (cytosol_0)
   Genes: Achromobacter_insuavis_AXX_A__.RAST.CDS.263 or Achromobacter_insuavis_AXX_A__.RAST.CDS.2996 or Achromobacter_insuavis_AXX_A__.RAST.CDS.1631 or Achromobacter_insuavis_AXX_A__.RAST.CDS.15 or Achromobacter_insuavis_AXX_A__.RAST.CDS.3069 or Achromobacter_insuavis_AXX_A__.RAST.CDS.3808 or Achromobacter_insuavis_AXX_A__.RAST.CDS.2228 or Achromobacter_insuavis_AXX_A__.RAST.CDS.1793 or Achromobacter_insuavis_AXX_A__.RAST.CDS.678 or Achromobacter_insuavis_AXX_A__.RAST.CDS.4344 or Achromobacter_insuavis_AXX_A__.RAST.CDS.3152 or Achromobacter_insuavis_AXX_A__.RAST.CDS.5540 or Achromobacter_insuavis_AXX_A__.RAST.CDS.526 or Achromobacter_insuavis_AXX_A__.RAST.CDS.4359 or Achromobacter_insuavis_AXX_A__.RAST.CDS.116 or Achromobacter_insuavis_AXX_A__.RAST.CDS.5903 or Achromobacter_insuavis_AXX_A__.RAST.CDS.5237

216. fatty-acid--CoA ligase (octadecenoate) (rxn09448_c0)
   ATP + CoA + octadecenoate → PPi + AMP + Octadecenoyl-CoA  (cytosol_0)
   Genes: Achromobacter_insuavis_AXX_A__.RAST.CDS.3069 or Achromobacter_insuavis_AXX_A__.RAST.CDS.15 or Achromobacter_insuavis_AXX_A__.RAST.CDS.1793 or Achromobacter_insuavis_AXX_A__.RAST.CDS.2228 or Achromobacter_insuavis_AXX_A__.RAST.CDS.3808 or Achromobacter_insuavis_AXX_A__.RAST.CDS.263 or Achromobacter_insuavis_AXX_A__.RAST.CDS.2996 or Achromobacter_insuavis_AXX_A__.RAST.CDS.1631 or Achromobacter_insuavis_AXX_A__.RAST.CDS.4359 or Achromobacter_insuavis_AXX_A__.RAST.CDS.116 or Achromobacter_insuavis_AXX_A__.RAST.CDS.526 or Achromobacter_insuavis_AXX_A__.RAST.CDS.5540 or Achromobacter_insuavis_AXX_A__.RAST.CDS.3152 or Achromobacter_insuavis_AXX_A__.RAST.CDS.5237 or Achromobacter_insuavis_AXX_A__.RAST.CDS.5903 or Achromobacter_insuavis_AXX_A__.RAST.CDS.678 or Achromobacter_insuavis_AXX_A__.RAST.CDS.4344

217. 1-tetradec-7-enoyl-sn-glycerol 3-phosphate O-acyltransferase (n-C14:1) (rxn08085_c0), EC 2.3.1.51
   H+ + Tetradecenoyl-ACP + 1-tetradec-7-enoyl-sn-glycerol 3-phosphate → ACP + 1,2-ditetradec-7-enoyl-sn-glycerol 3-phosphate  (cytosol_0)
   Genes: Achromobacter_insuavis_AXX_A__.RAST.CDS.3050 or Achromobacter_insuavis_AXX_A__.RAST.CDS.6279

218. diacylglycerol kinase (n-C14:1) (rxn08296_c0), EC 2.7.1.107
   ATP + 1,2-Diacyl-sn-glycerol ditetradec-7-enoyl ⇌ ADP + 1,2-ditetradec-7-enoyl-sn-glycerol 3-phosphate  (cytosol_0)
   Genes: Achromobacter_insuavis_AXX_A__.RAST.CDS.1279

219. CDP-diacylglycerol synthetase (n-C14:1) (rxn08308_c0), EC 2.7.7.41
   CTP + 1,2-ditetradec-7-enoyl-sn-glycerol 3-phosphate ⇌ PPi + H+ + CDP-1,2-ditetradec-7-enoylglycerol  (cytosol_0)
   Genes: Achromobacter_insuavis_AXX_A__.RAST.CDS.4572

220. Phosphatidylserine syntase (n-C14:1) (rxn09207_c0), EC 2.7.8.8
   L-Serine + CDP-1,2-ditetradec-7-enoylglycerol → CMP + 2 H+ + phosphatidylserine ditetradec-7-enoyl  (cytosol_0)
   Genes: Achromobacter_insuavis_AXX_A__.RAST.CDS.3311

221. Phosphatidylserine decarboxylase (n-C14:1) (rxn09199_c0), EC 4.1.1.65
   2 H+ + phosphatidylserine ditetradec-7-enoyl ⇌ CO2 + phosphatidylethanolamine ditetradec-7-enoyl  (cytosol_0)
   Genes: Achromobacter_insuavis_AXX_A__.RAST.CDS.4935

222. 1-octadecanoyl-sn-glycerol 3-phosphate O-acyltransferase (n-C18:0) (rxn08088_c0), EC 2.3.1.51
   2 H+ + Octadecanoyl-ACP + 1-octadecanoyl-sn-glycerol 3-phosphate → ACP + 1,2-dioctadecanoyl-sn-glycerol 3-phosphate  (cytosol_0)
   Genes: Achromobacter_insuavis_AXX_A__.RAST.CDS.3050 or Achromobacter_insuavis_AXX_A__.RAST.CDS.6279

223. 7-methyl-octanoyl-ACP:malonyl-[acyl-carrier-protein] C-acyltransferase (decarboxylating) (rxn05392_c0), EC 2.3.1.0
   Malonyl-acyl-carrierprotein- + 7-methyl-octanoyl-ACP → CO2 + ACP + 9-methyl-3-oxo-decanoyl-ACP  (cytosol_0)
   Genes: (Achromobacter_insuavis_AXX_A__.RAST.CDS.4655 or Achromobacter_insuavis_AXX_A__.RAST.CDS.3522) and Achromobacter_insuavis_AXX_A__.RAST.CDS.3518

224. 9-methyl-3-oxo-decanoyl-ACP:NADP+ oxidoreductase (rxn05393_c0), EC 1.1.1.0
   NADPH + H+ + 9-methyl-3-oxo-decanoyl-ACP ⇌ NADP + 9-methyl-3-hydroxy-decanoyl-ACP  (cytosol_0)
   Genes: Achromobacter_insuavis_AXX_A__.RAST.CDS.1618 or Achromobacter_insuavis_AXX_A__.RAST.CDS.3821 or Achromobacter_insuavis_AXX_A__.RAST.CDS.1633 or Achromobacter_insuavis_AXX_A__.RAST.CDS.4688 or Achromobacter_insuavis_AXX_A__.RAST.CDS.900 or Achromobacter_insuavis_AXX_A__.RAST.CDS.4400 or Achromobacter_insuavis_AXX_A__.RAST.CDS.3388 or Achromobacter_insuavis_AXX_A__.RAST.CDS.1611 or Achromobacter_insuavis_AXX_A__.RAST.CDS.1451 or Achromobacter_insuavis_AXX_A__.RAST.CDS.1598 or Achromobacter_insuavis_AXX_A__.RAST.CDS.2231 or Achromobacter_insuavis_AXX_A__.RAST.CDS.984 or Achromobacter_insuavis_AXX_A__.RAST.CDS.1571 or Achromobacter_insuavis_AXX_A__.RAST.CDS.176 or Achromobacter_insuavis_AXX_A__.RAST.CDS.1617 or Achromobacter_insuavis_AXX_A__.RAST.CDS.4360 or Achromobacter_insuavis_AXX_A__.RAST.CDS.6125 or Achromobacter_insuavis_AXX_A__.RAST.CDS.4347 or Achromobacter_insuavis_AXX_A__.RAST.CDS.2987 or Achromobacter_insuavis_AXX_A__.RAST.CDS.3520 or Achromobacter_insuavis_AXX_A__.RAST.CDS.5789 or Achromobacter_insuavis_AXX_A__.RAST.CDS.5805 or Achromobacter_insuavis_AXX_A__.RAST.CDS.1410 or Achromobacter_insuavis_AXX_A__.RAST.CDS.4967 or Achromobacter_insuavis_AXX_A__.RAST.CDS.1579 or Achromobacter_insuavis_AXX_A__.RAST.CDS.348 or Achromobacter_insuavis_AXX_A__.RAST.CDS.3148

225. 9-methyl-3-hydroxy-decanoyl-ACP hydro-lyase (rxn05394_c0), EC 4.2.1.0
   9-methyl-3-hydroxy-decanoyl-ACP → 9-methyl-trans-dec-2-enoyl-ACP + H2O  (cytosol_0)
   Genes: unknown gene

226. 9-methyl-trans-dec-2-enoyl-ACP:NAD+ oxidoreductase (A-specific) (rxn05441_c0), EC 1.3.1.0
   NADH + H+ + 9-methyl-trans-dec-2-enoyl-ACP → NAD + 9-methyl-decanoyl-ACP  (cytosol_0)
   Genes: Achromobacter_insuavis_AXX_A__.RAST.CDS.2882 or Achromobacter_insuavis_AXX_A__.RAST.CDS.811

227. 9-methyl-decanoyl-ACP:malonyl-[acyl-carrier-protein] C-acyltransferase (decarboxylating) (rxn05396_c0), EC 2.3.1.0
   Malonyl-acyl-carrierprotein- + 9-methyl-decanoyl-ACP → CO2 + ACP + 11-methyl-3-oxo-dodecanoyl-ACP  (cytosol_0)
   Genes: Achromobacter_insuavis_AXX_A__.RAST.CDS.3518 and (Achromobacter_insuavis_AXX_A__.RAST.CDS.4655 or Achromobacter_insuavis_AXX_A__.RAST.CDS.3522)

228. 11-methyl-3-oxo-dodecanoyl-ACP:NADP+ oxidoreductase (rxn05397_c0), EC 1.1.1.0
   NADPH + H+ + 11-methyl-3-oxo-dodecanoyl-ACP ⇌ NADP + 11-methyl-3-hydroxy-dodecanoyl-ACP  (cytosol_0)
   Genes: Achromobacter_insuavis_AXX_A__.RAST.CDS.984 or Achromobacter_insuavis_AXX_A__.RAST.CDS.1451 or Achromobacter_insuavis_AXX_A__.RAST.CDS.1611 or Achromobacter_insuavis_AXX_A__.RAST.CDS.1598 or Achromobacter_insuavis_AXX_A__.RAST.CDS.2231 or Achromobacter_insuavis_AXX_A__.RAST.CDS.3388 or Achromobacter_insuavis_AXX_A__.RAST.CDS.4400 or Achromobacter_insuavis_AXX_A__.RAST.CDS.900 or Achromobacter_insuavis_AXX_A__.RAST.CDS.4688 or Achromobacter_insuavis_AXX_A__.RAST.CDS.3821 or Achromobacter_insuavis_AXX_A__.RAST.CDS.1618 or Achromobacter_insuavis_AXX_A__.RAST.CDS.1633 or Achromobacter_insuavis_AXX_A__.RAST.CDS.4967 or Achromobacter_insuavis_AXX_A__.RAST.CDS.348 or Achromobacter_insuavis_AXX_A__.RAST.CDS.1579 or Achromobacter_insuavis_AXX_A__.RAST.CDS.1410 or Achromobacter_insuavis_AXX_A__.RAST.CDS.3148 or Achromobacter_insuavis_AXX_A__.RAST.CDS.5789 or Achromobacter_insuavis_AXX_A__.RAST.CDS.5805 or Achromobacter_insuavis_AXX_A__.RAST.CDS.6125 or Achromobacter_insuavis_AXX_A__.RAST.CDS.4347 or Achromobacter_insuavis_AXX_A__.RAST.CDS.4360 or Achromobacter_insuavis_AXX_A__.RAST.CDS.3520 or Achromobacter_insuavis_AXX_A__.RAST.CDS.2987 or Achromobacter_insuavis_AXX_A__.RAST.CDS.1617 or Achromobacter_insuavis_AXX_A__.RAST.CDS.176 or Achromobacter_insuavis_AXX_A__.RAST.CDS.1571

229. 11-methyl-3-hydroxy-dodecanoyl-ACP hydro-lyase (rxn05398_c0), EC 4.2.1.0
   11-methyl-3-hydroxy-dodecanoyl-ACP → 11-methyl-trans-dodec-2-enoyl-ACP + H2O  (cytosol_0)
   Genes: unknown gene

230. 11-methyl-trans-dodec-2-enoyl-ACP:NAD+ oxidoreductase (A-specific) (rxn05442_c0), EC 1.3.1.0
   NADH + H+ + 11-methyl-trans-dodec-2-enoyl-ACP → NAD + 11-methyl-dodecanoyl-ACP  (cytosol_0)
   Genes: Achromobacter_insuavis_AXX_A__.RAST.CDS.811 or Achromobacter_insuavis_AXX_A__.RAST.CDS.2882

231. 11-methyl-dodecanoyl-ACP:malonyl-[acyl-carrier-protein] C-acyltransferase (decarboxylating) (rxn05400_c0), EC 2.3.1.0
   Malonyl-acyl-carrierprotein- + 11-methyl-dodecanoyl-ACP → CO2 + ACP + 13-methyl-3-oxo-tetra-decanoyl-ACP  (cytosol_0)
   Genes: Achromobacter_insuavis_AXX_A__.RAST.CDS.3518 and (Achromobacter_insuavis_AXX_A__.RAST.CDS.4655 or Achromobacter_insuavis_AXX_A__.RAST.CDS.3522)

232. 13-methyl-3-oxo-tetra-decanoyl-ACP:NADP+ oxidoreductase (rxn05401_c0), EC 1.1.1.0
   NADPH + H+ + 13-methyl-3-oxo-tetra-decanoyl-ACP ⇌ NADP + 13-methyl-3-hydroxy-tetra-decanoyl-ACP  (cytosol_0)
   Genes: Achromobacter_insuavis_AXX_A__.RAST.CDS.1571 or Achromobacter_insuavis_AXX_A__.RAST.CDS.176 or Achromobacter_insuavis_AXX_A__.RAST.CDS.1617 or Achromobacter_insuavis_AXX_A__.RAST.CDS.6125 or Achromobacter_insuavis_AXX_A__.RAST.CDS.2987 or Achromobacter_insuavis_AXX_A__.RAST.CDS.4360 or Achromobacter_insuavis_AXX_A__.RAST.CDS.4347 or Achromobacter_insuavis_AXX_A__.RAST.CDS.3520 or Achromobacter_insuavis_AXX_A__.RAST.CDS.5789 or Achromobacter_insuavis_AXX_A__.RAST.CDS.5805 or Achromobacter_insuavis_AXX_A__.RAST.CDS.1579 or Achromobacter_insuavis_AXX_A__.RAST.CDS.4967 or Achromobacter_insuavis_AXX_A__.RAST.CDS.348 or Achromobacter_insuavis_AXX_A__.RAST.CDS.1410 or Achromobacter_insuavis_AXX_A__.RAST.CDS.3148 or Achromobacter_insuavis_AXX_A__.RAST.CDS.3821 or Achromobacter_insuavis_AXX_A__.RAST.CDS.1618 or Achromobacter_insuavis_AXX_A__.RAST.CDS.1633 or Achromobacter_insuavis_AXX_A__.RAST.CDS.4688 or Achromobacter_insuavis_AXX_A__.RAST.CDS.900 or Achromobacter_insuavis_AXX_A__.RAST.CDS.4400 or Achromobacter_insuavis_AXX_A__.RAST.CDS.3388 or Achromobacter_insuavis_AXX_A__.RAST.CDS.1598 or Achromobacter_insuavis_AXX_A__.RAST.CDS.1611 or Achromobacter_insuavis_AXX_A__.RAST.CDS.1451 or Achromobacter_insuavis_AXX_A__.RAST.CDS.2231 or Achromobacter_insuavis_AXX_A__.RAST.CDS.984

233. 13-methyl-3-hydroxy-tetra-decanoyl-ACP hydro-lyase (rxn05402_c0), EC 4.2.1.0
   13-methyl-3-hydroxy-tetra-decanoyl-ACP → H2O + 13-methyl-trans-tetra-dec-2-enoyl-ACP  (cytosol_0)
   Genes: unknown gene

234. 13-methyl-trans-tetra-dec-2-enoyl-ACP:NAD+ oxidoreductase (A-specific) (rxn05443_c0), EC 1.3.1.0
   NADH + H+ + 13-methyl-trans-tetra-dec-2-enoyl-ACP → NAD + 13-methyl-tetra-decanoyl-ACP  (cytosol_0)
   Genes: Achromobacter_insuavis_AXX_A__.RAST.CDS.2882 or Achromobacter_insuavis_AXX_A__.RAST.CDS.811

235. 13-methyl-tetra-decanoyl-ACP:malonyl-[acyl-carrier-protein] C-acyltransferase (decarboxylating) (rxn05404_c0), EC 2.3.1.0
   Malonyl-acyl-carrierprotein- + 13-methyl-tetra-decanoyl-ACP → CO2 + ACP + 15-methyl-3-oxo-hexa-decanoyl-ACP  (cytosol_0)
   Genes: Achromobacter_insuavis_AXX_A__.RAST.CDS.3518 and (Achromobacter_insuavis_AXX_A__.RAST.CDS.4655 or Achromobacter_insuavis_AXX_A__.RAST.CDS.3522)

236. 15-methyl-3-oxo-hexa-decanoyl-ACP:NADP+ oxidoreductase (rxn05405_c0), EC 1.1.1.0
   NADPH + H+ + 15-methyl-3-oxo-hexa-decanoyl-ACP ⇌ NADP + 15-methyl-3-hydroxy-hexa-decanoyl-ACP  (cytosol_0)
   Genes: Achromobacter_insuavis_AXX_A__.RAST.CDS.1598 or Achromobacter_insuavis_AXX_A__.RAST.CDS.1611 or Achromobacter_insuavis_AXX_A__.RAST.CDS.1451 or Achromobacter_insuavis_AXX_A__.RAST.CDS.2231 or Achromobacter_insuavis_AXX_A__.RAST.CDS.3388 or Achromobacter_insuavis_AXX_A__.RAST.CDS.984 or Achromobacter_insuavis_AXX_A__.RAST.CDS.4688 or Achromobacter_insuavis_AXX_A__.RAST.CDS.1618 or Achromobacter_insuavis_AXX_A__.RAST.CDS.3821 or Achromobacter_insuavis_AXX_A__.RAST.CDS.1633 or Achromobacter_insuavis_AXX_A__.RAST.CDS.4400 or Achromobacter_insuavis_AXX_A__.RAST.CDS.900 or Achromobacter_insuavis_AXX_A__.RAST.CDS.5789 or Achromobacter_insuavis_AXX_A__.RAST.CDS.5805 or Achromobacter_insuavis_AXX_A__.RAST.CDS.6125 or Achromobacter_insuavis_AXX_A__.RAST.CDS.4347 or Achromobacter_insuavis_AXX_A__.RAST.CDS.4360 or Achromobacter_insuavis_AXX_A__.RAST.CDS.2987 or Achromobacter_insuavis_AXX_A__.RAST.CDS.3520 or Achromobacter_insuavis_AXX_A__.RAST.CDS.4967 or Achromobacter_insuavis_AXX_A__.RAST.CDS.348 or Achromobacter_insuavis_AXX_A__.RAST.CDS.1410 or Achromobacter_insuavis_AXX_A__.RAST.CDS.1579 or Achromobacter_insuavis_AXX_A__.RAST.CDS.3148 or Achromobacter_insuavis_AXX_A__.RAST.CDS.176 or Achromobacter_insuavis_AXX_A__.RAST.CDS.1571 or Achromobacter_insuavis_AXX_A__.RAST.CDS.1617

237. 15-methyl-3-hydroxy-hexa-decanoyl-ACP hydro-lyase (rxn05406_c0), EC 4.2.1.0
   15-methyl-3-hydroxy-hexa-decanoyl-ACP → 15-methyl-trans-hexa-dec-2-enoyl-ACP + H2O  (cytosol_0)
   Genes: unknown gene

238. 15-methyl-trans-hexa-dec-2-enoyl-ACP:NADP+ oxidoreductase (A-specific) (rxn05407_c0), EC 1.3.1.0
   NADPH + H+ + 15-methyl-trans-hexa-dec-2-enoyl-ACP → NADP + 15-methyl-hexa-decanoyl-ACP  (cytosol_0)
   Genes: Achromobacter_insuavis_AXX_A__.RAST.CDS.3025

239. 15-methyl-trans-hexa-dec-2-enoyl-ACP:NAD+ oxidoreductase (A-specific) (rxn05444_c0), EC 1.3.1.0
   NADH + H+ + 15-methyl-trans-hexa-dec-2-enoyl-ACP → NAD + 15-methyl-hexa-decanoyl-ACP  (cytosol_0)
   Genes: Achromobacter_insuavis_AXX_A__.RAST.CDS.2882 or Achromobacter_insuavis_AXX_A__.RAST.CDS.811

240. 13-methyl-trans-tetra-dec-2-enoyl-ACP:NADP+ oxidoreductase (A-specific) (rxn05403_c0), EC 1.3.1.0
   NADPH + H+ + 13-methyl-trans-tetra-dec-2-enoyl-ACP → NADP + 13-methyl-tetra-decanoyl-ACP  (cytosol_0)
   Genes: Achromobacter_insuavis_AXX_A__.RAST.CDS.3025

241. 11-methyl-trans-dodec-2-enoyl-ACP:NADP+ oxidoreductase (A-specific) (rxn05399_c0), EC 1.3.1.0
   NADPH + H+ + 11-methyl-trans-dodec-2-enoyl-ACP → NADP + 11-methyl-dodecanoyl-ACP  (cytosol_0)
   Genes: Achromobacter_insuavis_AXX_A__.RAST.CDS.3025

242. 9-methyl-trans-dec-2-enoyl-ACP:NADP+ oxidoreductase (A-specific) (rxn05395_c0), EC 1.3.1.0
   NADPH + H+ + 9-methyl-trans-dec-2-enoyl-ACP → NADP + 9-methyl-decanoyl-ACP  (cytosol_0)
   Genes: Achromobacter_insuavis_AXX_A__.RAST.CDS.3025

243. 6-methyl-octanoyl-ACP:malonyl-[acyl-carrier-protein] C-acyltransferase (decarboxylating) (rxn05367_c0), EC 2.3.1.0
   Malonyl-acyl-carrierprotein- + 6-methyl-octanoyl-ACP → CO2 + ACP + 8-methyl-3-oxo-decanoyl-ACP  (cytosol_0)
   Genes: (Achromobacter_insuavis_AXX_A__.RAST.CDS.4655 or Achromobacter_insuavis_AXX_A__.RAST.CDS.3522) and Achromobacter_insuavis_AXX_A__.RAST.CDS.3518

244. 8-methyl-3-oxo-decanoyl-ACP:NADP+ oxidoreductase (rxn05368_c0), EC 1.1.1.0
   NADPH + H+ + 8-methyl-3-oxo-decanoyl-ACP ⇌ NADP + 8-methyl-3-hydroxy-decanoyl-ACP  (cytosol_0)
   Genes: Achromobacter_insuavis_AXX_A__.RAST.CDS.1633 or Achromobacter_insuavis_AXX_A__.RAST.CDS.3821 or Achromobacter_insuavis_AXX_A__.RAST.CDS.1618 or Achromobacter_insuavis_AXX_A__.RAST.CDS.4688 or Achromobacter_insuavis_AXX_A__.RAST.CDS.900 or Achromobacter_insuavis_AXX_A__.RAST.CDS.4400 or Achromobacter_insuavis_AXX_A__.RAST.CDS.3388 or Achromobacter_insuavis_AXX_A__.RAST.CDS.2231 or Achromobacter_insuavis_AXX_A__.RAST.CDS.1598 or Achromobacter_insuavis_AXX_A__.RAST.CDS.1611 or Achromobacter_insuavis_AXX_A__.RAST.CDS.1451 or Achromobacter_insuavis_AXX_A__.RAST.CDS.984 or Achromobacter_insuavis_AXX_A__.RAST.CDS.1571 or Achromobacter_insuavis_AXX_A__.RAST.CDS.176 or Achromobacter_insuavis_AXX_A__.RAST.CDS.1617 or Achromobacter_insuavis_AXX_A__.RAST.CDS.2987 or Achromobacter_insuavis_AXX_A__.RAST.CDS.6125 or Achromobacter_insuavis_AXX_A__.RAST.CDS.4360 or Achromobacter_insuavis_AXX_A__.RAST.CDS.4347 or Achromobacter_insuavis_AXX_A__.RAST.CDS.3520 or Achromobacter_insuavis_AXX_A__.RAST.CDS.5805 or Achromobacter_insuavis_AXX_A__.RAST.CDS.5789 or Achromobacter_insuavis_AXX_A__.RAST.CDS.3148 or Achromobacter_insuavis_AXX_A__.RAST.CDS.1410 or Achromobacter_insuavis_AXX_A__.RAST.CDS.4967 or Achromobacter_insuavis_AXX_A__.RAST.CDS.348 or Achromobacter_insuavis_AXX_A__.RAST.CDS.1579

245. 8-methyl-3-hydroxy-decanoyl-ACP hydro-lyase (rxn05369_c0), EC 4.2.1.0
   8-methyl-3-hydroxy-decanoyl-ACP → H2O + 8-methyl-trans-dec-2-enoyl-ACP  (cytosol_0)
   Genes: unknown gene

246. 8-methyl-trans-dec-2-enoyl-ACP:NAD+ oxidoreductase (A-specific) (rxn05435_c0), EC 1.3.1.0
   NADH + H+ + 8-methyl-trans-dec-2-enoyl-ACP → NAD + 8-methyl-decanoyl-ACP  (cytosol_0)
   Genes: Achromobacter_insuavis_AXX_A__.RAST.CDS.811 or Achromobacter_insuavis_AXX_A__.RAST.CDS.2882

247. 8-methyl-decanoyl-ACP:malonyl-[acyl-carrier-protein] C-acyltransferase (decarboxylating) (rxn05371_c0), EC 2.3.1.0
   Malonyl-acyl-carrierprotein- + 8-methyl-decanoyl-ACP → CO2 + ACP + 10-methyl-3-oxo-dodecanoyl-ACP  (cytosol_0)
   Genes: Achromobacter_insuavis_AXX_A__.RAST.CDS.3518 and (Achromobacter_insuavis_AXX_A__.RAST.CDS.4655 or Achromobacter_insuavis_AXX_A__.RAST.CDS.3522)

248. 10-methyl-3-oxo-dodecanoyl-ACP:NADP+ oxidoreductase (rxn05372_c0), EC 1.1.1.0
   NADPH + H+ + 10-methyl-3-oxo-dodecanoyl-ACP ⇌ NADP + 10-methyl-3-hydroxy-dodecanoyl-ACP  (cytosol_0)
   Genes: Achromobacter_insuavis_AXX_A__.RAST.CDS.5805 or Achromobacter_insuavis_AXX_A__.RAST.CDS.5789 or Achromobacter_insuavis_AXX_A__.RAST.CDS.6125 or Achromobacter_insuavis_AXX_A__.RAST.CDS.4360 or Achromobacter_insuavis_AXX_A__.RAST.CDS.3520 or Achromobacter_insuavis_AXX_A__.RAST.CDS.4347 or Achromobacter_insuavis_AXX_A__.RAST.CDS.2987 or Achromobacter_insuavis_AXX_A__.RAST.CDS.3148 or Achromobacter_insuavis_AXX_A__.RAST.CDS.348 or Achromobacter_insuavis_AXX_A__.RAST.CDS.4967 or Achromobacter_insuavis_AXX_A__.RAST.CDS.1579 or Achromobacter_insuavis_AXX_A__.RAST.CDS.1410 or Achromobacter_insuavis_AXX_A__.RAST.CDS.176 or Achromobacter_insuavis_AXX_A__.RAST.CDS.1571 or Achromobacter_insuavis_AXX_A__.RAST.CDS.1617 or Achromobacter_insuavis_AXX_A__.RAST.CDS.2231 or Achromobacter_insuavis_AXX_A__.RAST.CDS.1611 or Achromobacter_insuavis_AXX_A__.RAST.CDS.1598 or Achromobacter_insuavis_AXX_A__.RAST.CDS.1451 or Achromobacter_insuavis_AXX_A__.RAST.CDS.3388 or Achromobacter_insuavis_AXX_A__.RAST.CDS.984 or Achromobacter_insuavis_AXX_A__.RAST.CDS.4688 or Achromobacter_insuavis_AXX_A__.RAST.CDS.1633 or Achromobacter_insuavis_AXX_A__.RAST.CDS.3821 or Achromobacter_insuavis_AXX_A__.RAST.CDS.1618 or Achromobacter_insuavis_AXX_A__.RAST.CDS.4400 or Achromobacter_insuavis_AXX_A__.RAST.CDS.900

249. 10-methyl-3-hydroxy-dodecanoyl-ACP hydro-lyase (rxn05373_c0), EC 4.2.1.0
   10-methyl-3-hydroxy-dodecanoyl-ACP → 10-methyl-trans-dodec-2-enoyl-ACP + H2O  (cytosol_0)
   Genes: unknown gene

250. 10-methyl-trans-dodec-2-enoyl-ACP:NADP+ oxidoreductase (A-specific) (rxn05374_c0), EC 1.3.1.0
   NADPH + H+ + 10-methyl-trans-dodec-2-enoyl-ACP → NADP + 10-methyl-dodecanoyl-ACP  (cytosol_0)
   Genes: Achromobacter_insuavis_AXX_A__.RAST.CDS.3025

251. 10-methyl-dodecanoyl-ACP:malonyl-[acyl-carrier-protein] C-acyltransferase (decarboxylating) (rxn05375_c0), EC 2.3.1.0
   Malonyl-acyl-carrierprotein- + 10-methyl-dodecanoyl-ACP → CO2 + ACP + 12-methyl-3-oxo-tetra-decanoyl-ACP  (cytosol_0)
   Genes: (Achromobacter_insuavis_AXX_A__.RAST.CDS.3522 or Achromobacter_insuavis_AXX_A__.RAST.CDS.4655) and Achromobacter_insuavis_AXX_A__.RAST.CDS.3518

252. 12-methyl-3-oxo-tetra-decanoyl-ACP:NADP+ oxidoreductase (rxn05376_c0), EC 1.1.1.0
   NADPH + H+ + 12-methyl-3-oxo-tetra-decanoyl-ACP ⇌ NADP + 12-methyl-3-hydroxy-tetra-decanoyl-ACP  (cytosol_0)
   Genes: Achromobacter_insuavis_AXX_A__.RAST.CDS.1571 or Achromobacter_insuavis_AXX_A__.RAST.CDS.176 or Achromobacter_insuavis_AXX_A__.RAST.CDS.1617 or Achromobacter_insuavis_AXX_A__.RAST.CDS.6125 or Achromobacter_insuavis_AXX_A__.RAST.CDS.4360 or Achromobacter_insuavis_AXX_A__.RAST.CDS.4347 or Achromobacter_insuavis_AXX_A__.RAST.CDS.3520 or Achromobacter_insuavis_AXX_A__.RAST.CDS.2987 or Achromobacter_insuavis_AXX_A__.RAST.CDS.5789 or Achromobacter_insuavis_AXX_A__.RAST.CDS.5805 or Achromobacter_insuavis_AXX_A__.RAST.CDS.1410 or Achromobacter_insuavis_AXX_A__.RAST.CDS.4967 or Achromobacter_insuavis_AXX_A__.RAST.CDS.348 or Achromobacter_insuavis_AXX_A__.RAST.CDS.1579 or Achromobacter_insuavis_AXX_A__.RAST.CDS.3148 or Achromobacter_insuavis_AXX_A__.RAST.CDS.1618 or Achromobacter_insuavis_AXX_A__.RAST.CDS.3821 or Achromobacter_insuavis_AXX_A__.RAST.CDS.1633 or Achromobacter_insuavis_AXX_A__.RAST.CDS.4688 or Achromobacter_insuavis_AXX_A__.RAST.CDS.900 or Achromobacter_insuavis_AXX_A__.RAST.CDS.4400 or Achromobacter_insuavis_AXX_A__.RAST.CDS.3388 or Achromobacter_insuavis_AXX_A__.RAST.CDS.1611 or Achromobacter_insuavis_AXX_A__.RAST.CDS.1451 or Achromobacter_insuavis_AXX_A__.RAST.CDS.1598 or Achromobacter_insuavis_AXX_A__.RAST.CDS.2231 or Achromobacter_insuavis_AXX_A__.RAST.CDS.984

253. 12-methyl-3-hydroxy-tetra-decanoyl-ACP hydro-lyase (rxn05377_c0), EC 4.2.1.0
   12-methyl-3-hydroxy-tetra-decanoyl-ACP → 12-methyl-trans-tetra-dec-2-enoyl-ACP + H2O  (cytosol_0)
   Genes: unknown gene

254. 12-methyl-trans-tetra-dec-2-enoyl-ACP:NAD+ oxidoreductase (A-specific) (rxn05437_c0), EC 1.3.1.0
   NADH + H+ + 12-methyl-trans-tetra-dec-2-enoyl-ACP → NAD + 12-methyl-tetra-decanoyl-ACP  (cytosol_0)
   Genes: Achromobacter_insuavis_AXX_A__.RAST.CDS.811 or Achromobacter_insuavis_AXX_A__.RAST.CDS.2882

255. 12-methyl-tetra-decanoyl-ACP:malonyl-[acyl-carrier-protein] C-acyltransferase (decarboxylating) (rxn05379_c0), EC 2.3.1.0
   Malonyl-acyl-carrierprotein- + 12-methyl-tetra-decanoyl-ACP → CO2 + ACP + 14-methyl-3-oxo-hexa-decanoyl-ACP  (cytosol_0)
   Genes: Achromobacter_insuavis_AXX_A__.RAST.CDS.3518 and (Achromobacter_insuavis_AXX_A__.RAST.CDS.3522 or Achromobacter_insuavis_AXX_A__.RAST.CDS.4655)

256. 14-methyl-3-oxo-hexa-decanoyl-ACP:NADP+ oxidoreductase (rxn05380_c0), EC 1.1.1.0
   NADPH + H+ + 14-methyl-3-oxo-hexa-decanoyl-ACP ⇌ NADP + 14-methyl-3-hydroxy-hexa-decanoyl-ACP  (cytosol_0)
   Genes: Achromobacter_insuavis_AXX_A__.RAST.CDS.1451 or Achromobacter_insuavis_AXX_A__.RAST.CDS.1611 or Achromobacter_insuavis_AXX_A__.RAST.CDS.1598 or Achromobacter_insuavis_AXX_A__.RAST.CDS.2231 or Achromobacter_insuavis_AXX_A__.RAST.CDS.3388 or Achromobacter_insuavis_AXX_A__.RAST.CDS.984 or Achromobacter_insuavis_AXX_A__.RAST.CDS.4688 or Achromobacter_insuavis_AXX_A__.RAST.CDS.1618 or Achromobacter_insuavis_AXX_A__.RAST.CDS.3821 or Achromobacter_insuavis_AXX_A__.RAST.CDS.1633 or Achromobacter_insuavis_AXX_A__.RAST.CDS.4400 or Achromobacter_insuavis_AXX_A__.RAST.CDS.900 or Achromobacter_insuavis_AXX_A__.RAST.CDS.5789 or Achromobacter_insuavis_AXX_A__.RAST.CDS.5805 or Achromobacter_insuavis_AXX_A__.RAST.CDS.4360 or Achromobacter_insuavis_AXX_A__.RAST.CDS.6125 or Achromobacter_insuavis_AXX_A__.RAST.CDS.4347 or Achromobacter_insuavis_AXX_A__.RAST.CDS.2987 or Achromobacter_insuavis_AXX_A__.RAST.CDS.3520 or Achromobacter_insuavis_AXX_A__.RAST.CDS.4967 or Achromobacter_insuavis_AXX_A__.RAST.CDS.1410 or Achromobacter_insuavis_AXX_A__.RAST.CDS.348 or Achromobacter_insuavis_AXX_A__.RAST.CDS.1579 or Achromobacter_insuavis_AXX_A__.RAST.CDS.3148 or Achromobacter_insuavis_AXX_A__.RAST.CDS.176 or Achromobacter_insuavis_AXX_A__.RAST.CDS.1571 or Achromobacter_insuavis_AXX_A__.RAST.CDS.1617

257. 14-methyl-3-hydroxy-hexa-decanoyl-ACP hydro-lyase (rxn05381_c0), EC 4.2.1.0
   14-methyl-3-hydroxy-hexa-decanoyl-ACP → H2O + 14-methyl-trans-hexa-dec-2-enoyl-ACP  (cytosol_0)
   Genes: unknown gene

258. 14-methyl-trans-hexa-dec-2-enoyl-ACP:NADP+ oxidoreductase (A-specific) (rxn05382_c0), EC 1.3.1.0
   NADPH + H+ + 14-methyl-trans-hexa-dec-2-enoyl-ACP → NADP + 14-methyl-hexa-decanoyl-ACP  (cytosol_0)
   Genes: Achromobacter_insuavis_AXX_A__.RAST.CDS.3025

259. 14-methyl-trans-hexa-dec-2-enoyl-ACP:NAD+ oxidoreductase (A-specific) (rxn05438_c0), EC 1.3.1.0
   NADH + H+ + 14-methyl-trans-hexa-dec-2-enoyl-ACP → NAD + 14-methyl-hexa-decanoyl-ACP  (cytosol_0)
   Genes: Achromobacter_insuavis_AXX_A__.RAST.CDS.2882 or Achromobacter_insuavis_AXX_A__.RAST.CDS.811

260. 12-methyl-trans-tetra-dec-2-enoyl-ACP:NADP+ oxidoreductase (A-specific) (rxn05378_c0), EC 1.3.1.0
   NADPH + H+ + 12-methyl-trans-tetra-dec-2-enoyl-ACP → NADP + 12-methyl-tetra-decanoyl-ACP  (cytosol_0)
   Genes: Achromobacter_insuavis_AXX_A__.RAST.CDS.3025

261. 10-methyl-trans-dodec-2-enoyl-ACP:NAD+ oxidoreductase (A-specific) (rxn05436_c0), EC 1.3.1.0
   NADH + H+ + 10-methyl-trans-dodec-2-enoyl-ACP → NAD + 10-methyl-dodecanoyl-ACP  (cytosol_0)
   Genes: Achromobacter_insuavis_AXX_A__.RAST.CDS.2882 or Achromobacter_insuavis_AXX_A__.RAST.CDS.811

262. 8-methyl-trans-dec-2-enoyl-ACP:NADP+ oxidoreductase (A-specific) (rxn05370_c0), EC 1.3.1.0
   NADPH + H+ + 8-methyl-trans-dec-2-enoyl-ACP → NADP + 8-methyl-decanoyl-ACP  (cytosol_0)
   Genes: Achromobacter_insuavis_AXX_A__.RAST.CDS.3025

263. 4-methyl-pentanoyl-ACP:malonyl-[acyl-carrier-protein] C-acyltransferase (decarboxylating) (rxn05413_c0), EC 2.3.1.0
   Malonyl-acyl-carrierprotein- + 4-methyl-pentanoyl-ACP → CO2 + ACP + 6-methyl-3-oxo-heptanoyl-ACP  (cytosol_0)
   Genes: (Achromobacter_insuavis_AXX_A__.RAST.CDS.4655 or Achromobacter_insuavis_AXX_A__.RAST.CDS.3522) and Achromobacter_insuavis_AXX_A__.RAST.CDS.3518

264. 6-methyl-3-oxo-heptanoyl-ACP:NADP+ oxidoreductase (rxn05414_c0), EC 1.1.1.0
   NADPH + H+ + 6-methyl-3-oxo-heptanoyl-ACP ⇌ NADP + 6-methyl-3-hydroxy-heptanoyl-ACP  (cytosol_0)
   Genes: Achromobacter_insuavis_AXX_A__.RAST.CDS.1617 or Achromobacter_insuavis_AXX_A__.RAST.CDS.176 or Achromobacter_insuavis_AXX_A__.RAST.CDS.1571 or Achromobacter_insuavis_AXX_A__.RAST.CDS.348 or Achromobacter_insuavis_AXX_A__.RAST.CDS.4967 or Achromobacter_insuavis_AXX_A__.RAST.CDS.1410 or Achromobacter_insuavis_AXX_A__.RAST.CDS.1579 or Achromobacter_insuavis_AXX_A__.RAST.CDS.3148 or Achromobacter_insuavis_AXX_A__.RAST.CDS.5789 or Achromobacter_insuavis_AXX_A__.RAST.CDS.5805 or Achromobacter_insuavis_AXX_A__.RAST.CDS.4347 or Achromobacter_insuavis_AXX_A__.RAST.CDS.6125 or Achromobacter_insuavis_AXX_A__.RAST.CDS.4360 or Achromobacter_insuavis_AXX_A__.RAST.CDS.2987 or Achromobacter_insuavis_AXX_A__.RAST.CDS.3520 or Achromobacter_insuavis_AXX_A__.RAST.CDS.4400 or Achromobacter_insuavis_AXX_A__.RAST.CDS.900 or Achromobacter_insuavis_AXX_A__.RAST.CDS.4688 or Achromobacter_insuavis_AXX_A__.RAST.CDS.1618 or Achromobacter_insuavis_AXX_A__.RAST.CDS.3821 or Achromobacter_insuavis_AXX_A__.RAST.CDS.1633 or Achromobacter_insuavis_AXX_A__.RAST.CDS.984 or Achromobacter_insuavis_AXX_A__.RAST.CDS.1611 or Achromobacter_insuavis_AXX_A__.RAST.CDS.1451 or Achromobacter_insuavis_AXX_A__.RAST.CDS.1598 or Achromobacter_insuavis_AXX_A__.RAST.CDS.2231 or Achromobacter_insuavis_AXX_A__.RAST.CDS.3388

265. 6-methyl-heptanoyl-ACP:malonyl-[acyl-carrier-protein] C-acyltransferase (decarboxylating) (rxn05417_c0), EC 2.3.1.0
   Malonyl-acyl-carrierprotein- + 6-methyl-heptanoyl-ACP → CO2 + ACP + 8-methyl-3-oxo-nonanoyl-ACP  (cytosol_0)
   Genes: Achromobacter_insuavis_AXX_A__.RAST.CDS.3518 and (Achromobacter_insuavis_AXX_A__.RAST.CDS.4655 or Achromobacter_insuavis_AXX_A__.RAST.CDS.3522)

266. 8-methyl-3-oxo-nonanoyl-ACP:NADP+ oxidoreductase (rxn05418_c0), EC 1.1.1.0
   NADPH + H+ + 8-methyl-3-oxo-nonanoyl-ACP ⇌ NADP + 8-methyl-3-hydroxy-nonanoyl-ACP  (cytosol_0)
   Genes: Achromobacter_insuavis_AXX_A__.RAST.CDS.4688 or Achromobacter_insuavis_AXX_A__.RAST.CDS.1633 or Achromobacter_insuavis_AXX_A__.RAST.CDS.3821 or Achromobacter_insuavis_AXX_A__.RAST.CDS.1618 or Achromobacter_insuavis_AXX_A__.RAST.CDS.4400 or Achromobacter_insuavis_AXX_A__.RAST.CDS.900 or Achromobacter_insuavis_AXX_A__.RAST.CDS.2231 or Achromobacter_insuavis_AXX_A__.RAST.CDS.1611 or Achromobacter_insuavis_AXX_A__.RAST.CDS.1598 or Achromobacter_insuavis_AXX_A__.RAST.CDS.1451 or Achromobacter_insuavis_AXX_A__.RAST.CDS.3388 or Achromobacter_insuavis_AXX_A__.RAST.CDS.984 or Achromobacter_insuavis_AXX_A__.RAST.CDS.176 or Achromobacter_insuavis_AXX_A__.RAST.CDS.1571 or Achromobacter_insuavis_AXX_A__.RAST.CDS.1617 or Achromobacter_insuavis_AXX_A__.RAST.CDS.5805 or Achromobacter_insuavis_AXX_A__.RAST.CDS.5789 or Achromobacter_insuavis_AXX_A__.RAST.CDS.2987 or Achromobacter_insuavis_AXX_A__.RAST.CDS.6125 or Achromobacter_insuavis_AXX_A__.RAST.CDS.4360 or Achromobacter_insuavis_AXX_A__.RAST.CDS.4347 or Achromobacter_insuavis_AXX_A__.RAST.CDS.3520 or Achromobacter_insuavis_AXX_A__.RAST.CDS.3148 or Achromobacter_insuavis_AXX_A__.RAST.CDS.1410 or Achromobacter_insuavis_AXX_A__.RAST.CDS.4967 or Achromobacter_insuavis_AXX_A__.RAST.CDS.348 or Achromobacter_insuavis_AXX_A__.RAST.CDS.1579